One subsystem of AGORA 1.03 Streptococcus lutetiensis 033, a genome-scale metabolic model of Streptococcus lutetiensis 033: 6 reactions and 5 genes.

- Acetyl-CoA + L-glutamate(1-) => N-acetyl-L-glutamate(2-) + CoA + H+ in the cytosol. N-acetylglutamate synthase (EC 2.3.1.1), encoded by g.206799.CDS.31.
- 2-acetamido-5-oxopentanoate + NADP+ + phosphate <=> N-acetyl-L-gamma-glutamyl phosphate(3-) + H+ + NADPH in the cytosol. N-acetyl-g-glutamyl-phosphate reductase (EC 1.2.1.38), encoded by g.206799.CDS.93.
- L-Glutamate 5-semialdehyde => 1-Pyrroline-5-carboxylate + H2O + H+ in the cytosol. L-Glutamate 5-Semialdehyde Dehydratase (Spontaneous), encoded by unknown gene.
- L-citrulline + H2O + 2 H+ <=> CO2 + Ammonium + Ornithine in the cytosol. L Citrulline N5 carbamoyldihydrolase, encoded by g.206799.CDS.403.
- Carbamoyl phosphate + Ornithine <=> L-citrulline + H+ + phosphate in the cytosol. ornithine carbamoyltransferase (EC 2.1.3.3), encoded by g.206799.CDS.223.
- H+ + Ornithine => CO2 + Putrescine in the cytosol. Ornithine Decarboxylase (EC 4.1.1.17), encoded by g.206799.CDS.1151.

Subsystem: Urea cycle